Urea cycle in Cutibacterium acnes HL110PA1
Subsystem of AGORA2 Cutibacterium acnes HL110PA1, a genome-scale metabolic model of Cutibacterium acnes HL110PA1, version 2.01. It holds 9 reactions and 10 genes.

1. N-acetylglutamate synthase (ACGS), EC 2.3.1.1
   Acetyl-CoA + L-glutamate -> N-acetyl-L-glutamate(2-) + Coenzyme A + proton  (cytosol)
   Genes: 765077.3.1628_19_1.peg or 765077.3.1628_19_1.peg

2. Acetylornithine deacetylase, reversible (ACODAr), EC 3.5.1.14, 3.5.1.16
   N(2)-acetyl-L-ornithine + Water <-> Acetate + Ornithine  (cytosol)
   Genes: 765077.3.1630_8.peg

3. Glycine Amidinotransferase, Cytosolic (GLYAMDTRc), EC 2.1.4.1
   L-arginine + Glycine <-> guanidinoacetic acid + Ornithine  (cytosol)
   Genes: HMPREF9575_RS06655 or WP_002525946.1

4. ornithine carbamoyltransferase (OCBT), EC 2.1.3.3
   Carbamoyl phosphate + Ornithine <-> L-citrulline + proton + hydrogenphosphate  (cytosol)
   Genes: 765077.3.2419_21.peg

5. Ornithine Decarboxylase (ORNDC), EC 4.1.1.17
   proton + Ornithine -> Carbon dioxide + Putrescine  (cytosol)
   Genes: WP_002526333.1 or HMPREF9575_RS03340

6. Spermidine Synthase (SPMS), EC 2.5.1.16
   S-Adenosylmethioninamine + Putrescine -> 5-Methylthioadenosine + proton + Spermidine  (cytosol)
   Genes: WP_002519472.1

7. N-acetyl-g-glutamyl-phosphate reductase (AGPR), EC 1.2.1.38
   2-acetamido-5-oxopentanoate + Nicotinamide adenine dinucleotide phosphate + hydrogenphosphate <-> N-acetyl-L-gamma-glutamyl phosphate(3-) + proton + Nicotinamide adenine dinucleotide phosphate - reduced  (cytosol)
   Genes: 765077.3.1629.peg

8. Arginase (ARGN), EC 3.5.3.1
   L-arginine + Water -> Ornithine + Urea  (cytosol)
   Genes: WP_002526129.1

9. L-Glutamate 5-Semialdehyde Dehydratase (Spontaneous) (G5SADs)
   L-Glutamate 5-semialdehyde -> 1-Pyrroline-5-carboxylate + Water + proton  (cytosol)

Genes: 765077.3.1628_19_1.peg, 765077.3.1630_8.peg, 765077.3.1629.peg, WP_002526129.1, HMPREF9575_RS06655, WP_002525946.1, 765077.3.2419_21.peg, WP_002526333.1, HMPREF9575_RS03340, WP_002519472.1